# Cardiolipin Biosynthesis CL(i-15:0/i-16:0/21:0/i-21:0) (PW545522)

Organism: Mus musculus
Category: Metabolic
Propagated by homology from PW465620

## Summary
Cardiolipin (CL) is an important component of the inner mitochondrial membrane where it constitutes about 20% of the total lipid composition. It is essential for the optimal function of numerous enzymes that are involved in mitochondrial energy metabolism (Wikipedia). Cardiolipin biosynthesis occurs mainly in the mitochondria, but there also exists an alternative synthesis route for CDP-diacylglycerol that takes place in the endoplasmic reticulum. This second route may supplement this pathway. All membrane-localized enzymes are coloured dark green in the image. First, dihydroxyacetone phosphate (or glycerone phosphate) from glycolysis is used by the cytosolic enzyme glycerol-3-phosphate dehydrogenase [NAD(+)] to synthesize sn-glycerol 3-phosphate. Second, the mitochondrial outer membrane enzyme glycerol-3-phosphate acyltransferase esterifies an acyl-group to the sn-1 position of sn-glycerol 3-phosphate to form 1-acyl-sn-glycerol 3-phosphate (lysophosphatidic acid or LPA). Third, the enzyme 1-acyl-sn-glycerol-3-phosphate acyltransferase converts LPA into phosphatidic acid (PA or 1,2-diacyl-sn-glycerol 3-phosphate) by esterifying an acyl-group to the sn-2 position of the glycerol backbone. PA is then transferred to the inner mitochondrial membrane to continue cardiolipin synthesis. Fourth, magnesium-dependent phosphatidate cytidylyltransferase catalyzes the conversion of PA into CDP-diacylglycerol. Fifth, CDP-diacylglycerol--glycerol-3-phosphate 3-phosphatidyltransferase synthesizes phosphatidylglycerophosphate (PGP). Sixth, phosphatidylglycerophosphatase and protein-tyrosine phosphatase dephosphorylates PGP to form phosphatidylglycerol (PG). Last, cardiolipin synthase catalyzes the synthesis of cardiolipin by transferring a phosphatidyl group from a second CDP-diacylglycerol to PG. It requires a divalent metal cation cofactor.

## Reactions among these elements
1. Dihydroxyacetone phosphate + NADH => Glycerol 3-phosphate + NAD; catalysed by Glycerol-3-phosphate dehydrogenase [NAD(+)], cytoplasmic (Gpd1)
2. Isopentadecanoyl-CoA + Glycerol 3-phosphate => Coenzyme A + LysoPA(i-15:0/0:0); catalysed by Glycerol-3-phosphate acyltransferase

## Proteins
Glycerol-3-phosphate dehydrogenase [NAD(+)], cytoplasmic (Gpd1, P13707); Glycerol-3-phosphate dehydrogenase [NAD(+)], cytoplasmic (Gpd1, Q5DTS5); 1-Acyl-sn-glycerol-3-phosphate acyltransferase epsilon (Agpat5, Q9D1E8); 1-acyl-sn-glycerol-3-phosphate acyltransferase epsilon (Agpat5, Q8CGN6); Phosphatidate cytidylyltransferase 2 (Cds2, Q99L43); Phosphatidate cytidylyltransferase 2 (Cds2, Q6NSU1); CDP-diacylglycerol--glycerol-3-phosphate 3-phosphatidyltransferase, mitochondrial (Pgs1, Q8BHF7); CDP-diacylglycerol--glycerol-3-phosphate 3-phosphatidyltransferase, mitochondrial (Pgs1, Q8R4R7); Phosphatidylglycerophosphatase and protein-tyrosine phosphatase 1 (Ptpmt1, Q66GT5); Phosphatidylglycerophosphatase and protein-tyrosine phosphatase 1 (Ptpmt1, Q9D622); Glycerol-3-phosphate acyltransferase; Cardiolipin synthase

## Genes in the diagram
Gpam, Crls1

## Metabolites
CDP-DG(i-15:0/i-16:0); Coenzyme A; Cytidine monophosphate; Cytidine triphosphate; Dihydroxyacetone phosphate; Glycerol 3-phosphate; Hydrogen Ion; Isohexadecanoyl-CoA; Isopentadecanoyl-CoA; LysoPA(i-15:0/0:0); NAD; NADH; PG(16:0/16:0); Phosphate; Pyrophosphate; Water